One subsystem of SRR9220647.asm1 (Gibbons-Lab/2021_microbiome_course_data), a genome-scale metabolic model of an organism or community that the file does not name: 3 reactions and 3 genes.
The model file names no subsystems; reactions are grouped by the subsystem or pathway that their identifiers have in BiGG, VMH, KEGG or MetaCyc, so a group may be only a fragment of its pathway.

1. Nicotinate-mononucleotide adenylyltransferase, EC 6.3.5.1
   ATP + Deamino-NAD+ + L-Glutamine + H2O → AMP + L-Glutamate + H+ + NAD+ + Diphosphate  (cytosol)
   Genes: k141_24_14
   Rhea 24384, 24385; KEGG R00257; MetaNetX MNXR97678

2. Purine nucleoside phosphorylase, EC 2.4.2.1
   Phosphate + N Ribosylnicotinamide ⇌ H+ + Nicotinamide + Alpha-D-Ribose 1-phosphate  (cytosol)
   Genes: k141_9_14 or k141_9_15
   KEGG R02294; MetaNetX MNXR103048

3. Nucleotide phosphatase, EC 2.4.2.1
   H+ + Nicotinate + Alpha-D-Ribose 1-phosphate → Nicotinate D-ribonucleoside + Phosphate  (cytosol)
   Genes: k141_9_15
   KEGG R02295; MetaNetX MNXR102011

Subsystem: NAD Metabolism